PR_BR_Cellulose (itsamit/BovineGut): Biosynthesis of unsaturated fatty acids
Organism: an organism or community that the file does not name
10 reactions and 1 gene.
The model file names no subsystems; reactions are grouped by the subsystem or pathway that their identifiers have in BiGG, VMH, KEGG or MetaCyc, so a group may be only a fragment of its pathway.

1. rxn11713, EC 3.1.2.2
   alpha-Linolenoyl-CoA + H2O <=> Linolenate + CoA + 2 H+  (c0pr)
   Genes: fig|6666666.670881.peg.667

2. rxn11714, EC 3.1.2.2
   (5Z,8Z,11Z,14Z,17Z)-Icosapentaenoyl-CoA + H2O <=> Eicosapentaenoic acid + CoA + 2 H+  (c0pr)
   Genes: fig|6666666.670881.peg.667

3. Linoleoyl-CoA hydrolase, EC 3.1.2.-, 3.1.2.2
   Linoleoyl-CoA + H2O <=> Linoleate + CoA + 2 H+  (c0pr)
   Genes: fig|6666666.670881.peg.667

4. Oleoyl-CoA hydrolase, EC 3.1.2.-, 3.1.2.2
   Oleoyl-CoA + H2O <=> Oleate + CoA + 2 H+  (c0pr)
   Genes: fig|6666666.670881.peg.667

5. rxn11718, EC 3.1.2.2
   Arachidonyl-CoA + H2O <=> Arachidonate + CoA + 2 H+  (c0pr)
   Genes: fig|6666666.670881.peg.667

6. Icosanoyl-CoA hydrolase, EC 3.1.2.2
   Icosanoyl-CoA + H2O <=> Arachidic acid + CoA + 2 H+  (c0pr)
   Genes: fig|6666666.670881.peg.667

7. rxn11715, EC 3.1.2.2
   (4Z,7Z,10Z,13Z,16Z,19Z)-Docosahexaenoyl-CoA + H2O <=> Docosahexaenoic acid + CoA + 2 H+  (c0pr)
   Genes: fig|6666666.670881.peg.667

8. Stearoyl CoA hydrolase, EC 3.1.2.2
   H2O + strcoa <=> ocdca + CoA + H+  (c0pr)
   Genes: fig|6666666.670881.peg.667

9. rxn11717, EC 3.1.2.2
   8,11,14-Icosatrienoyl-CoA + H2O <=> 8,11,14-Icosatrienoate + CoA + 2 H+  (c0pr)
   Genes: fig|6666666.670881.peg.667

10. rxn11716, EC 3.1.2.2
   gamma-Linolenoyl-CoA + H2O <=> Gamolenic acid + CoA + 2 H+  (c0pr)
   Genes: fig|6666666.670881.peg.667